Histidine Biosynthesis (SMP0644434)

Organism: Yersinia kristensenii ATCC 33638
Category: Metabolite Pathway / Metabolic
Propagated by homology from SMP0000830

Summary
Histidine biosynthesis starts with a product of PRPP biosynthesis pathway, phosphoribosyl pyrophosphate which interacts with a hydrogen ion through an ATP phosphoribosyltransferase resulting in an pyrophosphate and a phosphoribosyl-ATP. The phosphoribosyl-ATP interacts with water through a phosphoribosyl-AMP cyclohydrolase / phosphoribosyl-ATP pyrophosphatase resulting in the release of pyrophosphate, hydrogen ion and a phosphoribosyl-AMP. The same enzyme proceeds to interact with phosphoribosyl-AMP and water resulting in a 1-(5'-Phosphoribosyl)-5-amino-4-imidazolecarboxamide. The product is then isomerized by a N-(5'-phospho-L-ribosyl-formimino)-5-amino-1-(5'-phosphoribosyl)-4-imidazolecarboxamide isomerase resulting in a PhosphoribosylformiminoAICAR-phosphate, which reacts with L-glutamine through an imidazole glycerol phosphate synthase resulting in a L-glutamic acid, hydrogen ion, 5-aminoimidazole-4-carboxamide and a D-erythro-imidazole-glycerol-phosphate. D-erythro-imidazole-glycerol-phosphate reacts with a imidazoleglycerol-phosphate dehydratase / histidinol-phosphatase, dehydrating the compound and resulting in a imidazole acetol-phosphate. Next, imidazole acetol-phosphate reacts with L-glutamic acid through a histidinol-phosphate aminotransferase, releasing oxoglutaric acid and L-histidinol-phosphate. The latter compound interacts with water and a imidazoleglycerol-phosphate dehydratase / histidinol-phosphatase resulting in L-histidinol and phosphate. L-histidinol interacts with a NAD-driven histidinol dehydrogenase resulting in a Histidinal. Histidinal in turn reacts with water in a NAD driven histidinal dehydrogenase resulting in L-Histidine. L-Histidine then represses ATP phosphoribosyltransferase, regulation its own biosynthesis.